Cardiolipin Biosynthesis CL(18:2(9Z,12Z)/16:0/20:5(5Z,8Z,11Z,14Z,17Z)/16:1(9Z)) (SMP0656786)

Organism: Rattus norvegicus
Category: Metabolite Pathway / Metabolic
Propagated by homology from SMP0216965

Description:
Cardiolipin (CL) is an important component of the inner mitochondrial membrane where it constitutes about 20% of the total lipid composition. It is essential for the optimal function of numerous enzymes that are involved in mitochondrial energy metabolism (Wikipedia). Cardiolipin biosynthesis occurs mainly in the mitochondria, but there also exists an alternative synthesis route for CDP-diacylglycerol that takes place in the endoplasmic reticulum. This second route may supplement this pathway. All membrane-localized enzymes are coloured dark green in the image. First, dihydroxyacetone phosphate (or glycerone phosphate) from glycolysis is used by the cytosolic enzyme glycerol-3-phosphate dehydrogenase [NAD(+)] to synthesize sn-glycerol 3-phosphate. Second, the mitochondrial outer membrane enzyme glycerol-3-phosphate acyltransferase esterifies an acyl-group to the sn-1 position of sn-glycerol 3-phosphate to form 1-acyl-sn-glycerol 3-phosphate (lysophosphatidic acid or LPA). Third, the enzyme 1-acyl-sn-glycerol-3-phosphate acyltransferase converts LPA into phosphatidic acid (PA or 1,2-diacyl-sn-glycerol 3-phosphate) by esterifying an acyl-group to the sn-2 position of the glycerol backbone. PA is then transferred to the inner mitochondrial membrane to continue cardiolipin synthesis. Fourth, magnesium-dependent phosphatidate cytidylyltransferase catalyzes the conversion of PA into CDP-diacylglycerol. Fifth, CDP-diacylglycerol--glycerol-3-phosphate 3-phosphatidyltransferase synthesizes phosphatidylglycerophosphate (PGP). Sixth, phosphatidylglycerophosphatase and protein-tyrosine phosphatase dephosphorylates PGP to form phosphatidylglycerol (PG). Last, cardiolipin synthase catalyzes the synthesis of cardiolipin by transferring a phosphatidyl group from a second CDP-diacylglycerol to PG. It requires a divalent metal cation cofactor.

References:
PMID 15057822, PMID 22673903, PMID 15489334, PMID 15632090